One subsystem of edd-s34l373t13-poxB-2N (JBEI/edd), a genome-scale metabolic model of Escherichia coli str. K-12 substr. MG1655: 6 reactions and 11 genes.

- L-Glutamine + H2O -> L-Glutamate + Ammonium in the periplasm. glutaminase (EC 3.5.1.2), encoded by ansB [b2957].
- ATP + L-Glutamate + Ammonium -> ADP + L-Glutamine + H+ + Phosphate in the cytoplasm. glutamine synthetase (EC 6.3.1.2), encoded by glnA [b3870] or puuA [b1297].
- L-Glutamine + H2O -> L-Glutamate + Ammonium in the cytoplasm. glutaminase (EC 3.5.1.2), encoded by pabB [b1812] or glsA [b0485] or glsB [b1524].
- L-Glutamate + H+ -> 4-Aminobutanoate + CO2 in the cytoplasm. Glutamate Decarboxylase (EC 4.1.1.15), encoded by gadA [b3517] or gadB [b1493].
- L-Glutamate + H2O + NADP+ <-> 2-Oxoglutarate + H+ + NADPH + Ammonium in the cytoplasm. glutamate dehydrogenase (NADP) (EC 1.4.1.4), encoded by gdhA [b1761].
- 2-Oxoglutarate + L-Glutamine + H+ + NADPH -> 2 L-Glutamate + NADP+ in the cytoplasm. glutamate synthase (NADPH) (EC 1.4.1.13), encoded by gltB [b3212] and gltD [b3213].

Genes: glnA, puuA, gadA, gadB, gdhA, pabB, glsA, glsB, ansB, gltB, gltD

Subsystem: Glutamate Metabolism